Flavonoid, isoflavonoid, and polyphenol metabolism in Streptococcus mitis SK321
Subsystem of AGORA2 Streptococcus mitis SK321, a genome-scale metabolic model of Streptococcus mitis SK321, version 2.01. It holds 16 reactions and 13 genes.

- S-Adenosyl-L-methionine + zymosterol ⇌ S-Adenosyl-L-homocysteine + Fecosterol + H+ in the cytosol. S-Adenosyl-L-methionine:zymosterol C-methyltransferase, encoded by SMSK321_RS04010 or WP_000158615.1.
- S-Adenosyl-L-methionine + Cycloartenol ⇌ 24-Methylenecycloartanol + S-Adenosyl-L-homocysteine + H+ in the cytosol. S-Adenosyl-L-methionine: Cycloartenol Methyltransferase, encoded by SMSK321_RS04010 or WP_000158615.1.
- Caffeoyl-CoA + Pelargonidin 3,5-di-beta-D-glucoside ⇌ CoA + H+ + Pelargonidin 3-glucoside 5-caffeoylglucoside in the cytosol. hydroxycinnamoyl-CoA:anthocyanidin 3,5-diglucoside 5-O-glucoside-6-O-hydroxycinnamoyltransferase, encoded by SMSK321_RS06530.
- Caffeoyl-CoA + Delphinidin 3,5-diglucoside ⇌ CoA + Delphinidin 3-glucoside 5-caffoyl-glucoside + H+ in the cytosol. hydroxycinnamoyl-CoA:anthocyanidin 3,5-diglucoside 5-O-glucoside-6-O-hydroxycinnamoyltransferase, encoded by SMSK321_RS06530.
- 4-coumaroyl-CoA(4-) + Pelargonidin 3,5-di-beta-D-glucoside ⇌ Pelargonidin 3-O-beta-D-glucoside 5-O-(6-coumaroyl-beta-D-glucoside) + CoA in the cytosol. hydroxycinnamoyl-CoA:anthocyanidin 3,5-diglucoside 5-O-glucoside-6-O-hydroxycinnamoyltransferase, encoded by SMSK321_RS06530.
- 4-coumaroyl-CoA(4-) + Delphinidin 3,5-diglucoside ⇌ Delphinidin 3-O-beta-D-glucoside 5-O-(6-coumaroyl-beta-D-glucoside) + CoA in the cytosol. hydroxycinnamoyl-CoA:anthocyanidin 3,5-diglucoside 5-O-glucoside-6-O-hydroxycinnamoyltransferase, encoded by SMSK321_RS06530.
- Caffeoyl-CoA + Cyanin ⇌ Cyanidin 3-glucoside 5-caffeoylglucoside + CoA + H+ in the cytosol. hydroxycinnamoyl-CoA:anthocyanidin 3,5-diglucoside 5-O-glucoside-6-O-hydroxycinnamoyltransferase, encoded by SMSK321_RS06530.
- 4-coumaroyl-CoA(4-) + Cyanin ⇌ Cyanidin 3-O-beta-D-glucoside 5-O-(6-coumaroyl-beta-D-glucoside) + CoA in the cytosol. hydroxycinnamoyl-CoA:anthocyanidin 3,5-diglucoside 5-O-glucoside-6-O-hydroxycinnamoyltransferase, encoded by SMSK321_RS06530.
- 4-Methylumbelliferyl acetate + H2O ⇌ Acetate + H+ + Hymecromone in the cytosol. 4-Methylumbelliferyl-acetate acylhydrolase, encoded by WP_000290003.1.
- NAD+ + (R)-Mandelate ⇌ Benzoylformate + H+ + NADH in the cytosol. (R)-mandelate:NAD+ 2-oxidoreductase, encoded by WP_000542485.1 or SMSK321_RS05340.
- H2O + NAD+ + (R)-(+)-Citronellal ⇌ Citronellate + 2 H+ + NADH in the cytosol. (R)-(+)-Citronellal:NAD+ Oxidoreductase, encoded by WP_000542485.1 or SMSK321_RS05340.
- H2O + NAD+ + (S)-3,7-Dimethyloct-6-enal ⇌ Citronellate + 2 H+ + NADH in the cytosol. (S)-(-)-Citronellal:NAD+ Oxidoreductase, encoded by SMSK321_RS05340 or WP_000542485.1.
- NADP+ + Thiomorpholine 3-carboxylate ⇌ 3,4-Dehydrothiomorpholine-3-carboxylate + H+ + NADPH in the cytosol. thiomorpholine-3-carboxylate:NADP+ 5,6-oxidoreductase, encoded by WP_000673657.1 or WP_000915941.1 or WP_000039611.1.
- NAD+ + Thiomorpholine 3-carboxylate ⇌ 3,4-Dehydrothiomorpholine-3-carboxylate + H+ + NADH in the cytosol. thiomorpholine-3-carboxylate:NAD+ 5,6-oxidoreductase, encoded by WP_000673657.1 or WP_000915941.1 or WP_000039611.1.
- Violaxanthin ⇌ Neoxanthin in the cytosol. violaxanthin-neoxanthin isomerase (epoxide-opening), encoded by WP_000780830.1 or WP_000241556.1 or SMSK321_RS07735 or WP_004234973.1.
- 9-cis-Neoxanthin ⇌ 9-cis-Violaxanthin in the cytosol. violaxanthin-neoxanthin isomerase (epoxide-opening), encoded by WP_000780830.1 or WP_004234973.1 or SMSK321_RS07735 or WP_000241556.1.

Genes: SMSK321_RS04010, WP_000158615.1, SMSK321_RS06530, WP_000290003.1, WP_000542485.1, SMSK321_RS05340, WP_000673657.1, WP_000915941.1, WP_000039611.1, WP_000780830.1, WP_000241556.1, SMSK321_RS07735, WP_004234973.1